# Two-component system - Chryseobacterium sp. PCH239
KEGG pathway chrh02020
Organism: Chryseobacterium sp. PCH239 (Prokaryotes > Bacteria > Bacteroidota > Chryseobacterium)
Genes are placed on KEGG's reference pathway by orthology. The organism may not use every step.
Class: Environmental Information Processing > Signal transduction

## Interactions and regulation (reference wiring, genes placed by orthology)
* Orthophosphate is linked to KBP46_11985 [phoR] (relation type not given).
* KBP46_11985 [phoR] activates KBP46_20880 [phoB1] by phosphorylation.
* KBP46_20880 [phoB1] induces expression of KBP46_02740 [ALP]/KBP46_17145 [ALP] and KBP46_11000 [phoD].
* KBP46_06000 [barA] activates KBP46_14505 [uvrY] by phosphorylation.
* Potassium cation activates KBP46_09070 [kdpD].

## Genes
* KBP46_11985: HAMP domain-containing histidine kinase [K07636; EC 2.7.13.3]
* KBP46_20880: response regulator transcription factor [K07658]
* KBP46_02740: alkaline phosphatase [K01077; EC 3.1.3.1]
* KBP46_17145: alkaline phosphatase [K01077; EC 3.1.3.1]
* KBP46_11000: alkaline phosphatase D family protein [K01113; EC 3.1.3.1]
* KBP46_12855: trypsin-like peptidase domain-containing protein [K04771; EC 3.4.21.107]
* KBP46_09070: sensor protein KdpD [K07646; EC 2.7.13.3]
* kdpA (KBP46_09090): (GenBank) potassium-transporting ATPase subunit KdpA [K01546]
* kdpB (KBP46_09085): (GenBank) potassium-transporting ATPase subunit KdpB [K01547; EC 7.2.2.6]
* kdpC (KBP46_09080): (GenBank) potassium-transporting ATPase subunit KdpC [K01548]
* dnaA (KBP46_06815): (GenBank) chromosomal replication initiator protein DnaA [K02313]
* KBP46_15780: response regulator transcription factor [K07687]
* KBP46_06000: HAMP domain-containing histidine kinase [K07678; EC 2.7.13.3]
* KBP46_14505: response regulator transcription factor [K07689]
* KBP46_12470: two-component sensor histidine kinase [K07778; EC 2.7.13.3]
* KBP46_14030: glutamine synthetase III [K01915; EC 6.3.1.2]
* KBP46_02180: acetyl-CoA C-acyltransferase [K00626; EC 2.3.1.9]
* KBP46_04830: acetyl-CoA C-acyltransferase [K00626; EC 2.3.1.9]
* KBP46_13800: acetyl-CoA C-acetyltransferase [K00626; EC 2.3.1.9]
* KBP46_06995: dicarboxylate/amino acid:cation symporter [K11103]
* rpoN (KBP46_19840): (GenBank) RNA polymerase factor sigma-54 [K03092]
* KBP46_04685: protein-glutamate O-methyltransferase CheR [K00575; EC 2.1.1.80]
* KBP46_04680: chemotaxis protein CheB [K03412; EC 3.1.1.61, 3.5.1.44]
* KBP46_20545: GAF domain-containing protein [K11354; EC 2.7.13.3]
* glsA (KBP46_22165): (GenBank) glutaminase A [K01425; EC 3.5.1.2]
* KBP46_07055: c-type cytochrome [K08738]
* ccoN (KBP46_16530): (GenBank) cytochrome-c oxidase, cbb3-type subunit I [K15862; EC 7.1.1.9]
* ccoN (KBP46_18555): (GenBank) cytochrome-c oxidase, cbb3-type subunit I [K15862; EC 7.1.1.9]
* KBP46_16525: cbb3-type cytochrome c oxidase subunit 3 [K00407]
* KBP46_16520: c-type cytochrome [K00406]
* KBP46_18550: c-type cytochrome [K00406]
* KBP46_07030: cytochrome ubiquinol oxidase subunit I [K00425; EC 7.1.1.7]
* KBP46_07035: cytochrome d ubiquinol oxidase subunit II [K00426; EC 7.1.1.7]
* KBP46_01670: TolC family protein [K12340]
* KBP46_05905: TolC family protein [K12340]
* KBP46_06775: TolC family protein [K12340]
* KBP46_14875: TolC family protein [K12340]
* KBP46_15480: TolC family protein [K12340]
* KBP46_21660: TolC family protein [K12340]
* KBP46_04240: polysaccharide export protein [K01991]
* KBP46_08630: polysaccharide biosynthesis/export family protein [K01991]
* KBP46_19990: polysaccharide biosynthesis/export family protein [K01991]
* KBP46_06810: low molecular weight phosphotyrosine protein phosphatase [K25307; EC 3.1.3.48]
* KBP46_04245: hypothetical protein [K16692; EC 2.7.10.3]
* KBP46_08625: polysaccharide biosynthesis tyrosine autokinase [K16692; EC 2.7.10.3]
* KBP46_17015: polysaccharide biosynthesis tyrosine autokinase [K16692; EC 2.7.10.3]
* KBP46_19995: polysaccharide biosynthesis tyrosine autokinase [K16692; EC 2.7.10.3]
* KBP46_00440: cellulase family glycosylhydrolase [K01179; EC 3.2.1.4]
* KBP46_05760: FecR domain-containing protein [K07165]
